One subsystem of EMBL GEMs Clostridium phoceensis GD3, a genome-scale metabolic model of Clostridium phoceensis GD3: 10 reactions and 7 genes.
The model file names no subsystems; reactions are grouped by the subsystem or pathway that their identifiers have in BiGG, VMH, KEGG or MetaCyc, so a group may be only a fragment of its pathway.

reaction | equation | compartment | EC | gene rule | PMID
Homoserine O trans acetylase | Acetyl-CoA + L-Homoserine <-> Coenzyme A + O Acetyl L homoserine | cytosol | 2.3.1.31 | WP_050622571.1 or WP_050625033.1 | -
O acetylhomoserine  thiol  lyase | Hydrogen sulfide + O Acetyl L homoserine -> Acetate + H+ + L-Homocysteine | cytosol | 2.5.1.49 | WP_050622686.1 or WP_050625033.1 | -
Adenosylhomocysteinase | S-Adenosyl-L-homocysteine + H2O <-> Adenosine + L-Homocysteine | cytosol | 3.3.1.1 | WP_050623641.1 | -
Methionine synthase | 5-Methyltetrahydrofolate + L-Homocysteine -> H+ + L-Methionine + 5,6,7,8-Tetrahydrofolate | cytosol | 2.1.1.13 | WP_050623406.1 | -
Methionine adenosyltransferase | ATP + H2O + L-Methionine -> S-Adenosyl-L-methionine + Phosphate + Diphosphate | cytosol | 2.5.1.6 | WP_050622825.1 | -
Cytosine 5 methyltransferase | S-Adenosyl-L-methionine + Cytosine <-> S-Adenosyl-L-homocysteine + H+ + 5-Methylcytosine | cytosol | 2.1.1.37 | - | -
Homoserine O-succinyltransferase | L-Homoserine + Succinyl-CoA -> Coenzyme A + O-Succinyl-L-homoserine | cytosol | 2.3.1.46 | WP_050622571.1 | -
O-succinylhomoserine lyase (L-cysteine) | L-Cysteine + O-Succinyl-L-homoserine -> L-Cystathionine + H+ + Succinate | cytosol | 2.5.1.48 | WP_050625033.1 | -
Cystathionine b-lyase | L-Cystathionine + H2O -> L-Homocysteine + Ammonium + Pyruvate | cytosol | 4.4.1.8 | WP_050623832.1 | -
O-succinylhomoserine lyase (H2S) | Hydrogen sulfide + O-Succinyl-L-homoserine -> H+ + L-Homocysteine + Succinate | cytosol | 2.5.1.48 | WP_050625033.1 | -

Genes: WP_050623641.1, WP_050622686.1, WP_050625033.1, WP_050623832.1, WP_050622571.1, WP_050622825.1, WP_050623406.1

Subsystem: Methionine Metabolism